One subsystem of ecModel_batch (SysBioChalmers/EnzymeConstrained_humanModels), a genome-scale metabolic model of Homo sapiens: 19 reactions and 15 genes.

1. (No1)
   globotriaosylceramide [lysosome] + UDP-N-acetyl-D-galactosamine [lysosome] + 0.24582 prot_O75752 [extracellular] => globoside [lysosome] + H+ [lysosome] + UDP [lysosome]
   Genes: B3GALNT1

2. (No1)
   LacCer pool [cytosol] + UDP-galactose [cytosol] + 4444.44 prot_Q9NPC4 [extracellular] => globotriaosylceramide [cytosol] + H+ [cytosol] + UDP [cytosol]
   Genes: A4GALT

3. (No1)
   globotriaosylceramide [cytosol] + H2O [cytosol] + 2.7778e-11 prot_P06280 [extracellular] => galactose [cytosol] + LacCer pool [cytosol]
   Genes: GLA

4. (No1)
   globotriaosylceramide [cytosol] + UDP-N-acetyl-D-galactosamine [cytosol] + 0.24582 prot_O75752 [extracellular] => globoside [cytosol] + H+ [cytosol] + UDP [cytosol]
   Genes: B3GALNT1

5. (arm)
   globoside + H2O => pmet_HMR_0807  (cytosol)
   Genes: HEXB or HEXD or HEXA

6. (No1)
   2.0032e-07 prot_P07686 [extracellular] + pmet_HMR_0807 [cytosol] => globotriaosylceramide [cytosol] + N-acetylgalactosamine [cytosol]
   Genes: HEXB

7. (No2)
   2.0032e-07 prot_Q8WVB3 [extracellular] + pmet_HMR_0807 [cytosol] => globotriaosylceramide [cytosol] + N-acetylgalactosamine [cytosol]
   Genes: HEXD

8. (No3)
   2.0032e-07 prot_P06865 [extracellular] + pmet_HMR_0807 [cytosol] => globotriaosylceramide [cytosol] + N-acetylgalactosamine [cytosol]
   Genes: HEXA

9. (No1)
   globoside [cytosol] + UDP-galactose [cytosol] + 5.4616e-08 prot_Q9Y2C3 [extracellular] => galactosylgloboside [cytosol] + H+ [cytosol] + UDP [cytosol]
   Genes: B3GALT5

10. (arm)
   CMP-N-acetylneuraminate + galactosylgloboside => pmet_HMR_0812  (cytosol)
   Genes: ST3GAL1 or ST3GAL4 or ST3GAL2

11. (No1)
   8.6806e-06 prot_Q11201 [extracellular] + pmet_HMR_0812 [cytosol] => CMP [cytosol] + monosialylgalactosylgloboside [cytosol]
   Genes: ST3GAL1

12. (No1)
   monosialylgalactosylgloboside [cytosol] + UDP-N-acetyl-D-galactosamine [cytosol] + 0.016033 prot_Q92185 [extracellular] => H+ [cytosol] + UDP [cytosol] + V3(NeuAc)2-Gb5Cer [cytosol]
   Genes: ST8SIA1

13. (No2)
   0.00047081 prot_Q11206 [extracellular] + pmet_HMR_0812 [cytosol] => CMP [cytosol] + monosialylgalactosylgloboside [cytosol]
   Genes: ST3GAL4

14. (No3)
   8.6806e-06 prot_Q16842 [extracellular] + pmet_HMR_0812 [cytosol] => CMP [cytosol] + monosialylgalactosylgloboside [cytosol]
   Genes: ST3GAL2

15. (arm)
   galactosylgloboside + GDP-L-fucose => pmet_HMR_0813  (cytosol)
   Genes: FUT1 or FUT2

16. (No1)
   2.6558e-08 prot_P19526 [extracellular] + pmet_HMR_0813 [cytosol] => GDP [cytosol] + globo-H [cytosol] + H+ [cytosol]
   Genes: FUT1

17. (No2)
   0.039683 prot_Q10981 [extracellular] + pmet_HMR_0813 [cytosol] => GDP [cytosol] + globo-H [cytosol] + H+ [cytosol]
   Genes: FUT2

18. (No1)
   globoside [cytosol] + UDP-N-acetyl-D-galactosamine [cytosol] + 8.0051e-05 prot_Q8N5D6 [extracellular] => H+ [cytosol] + IV3GalNAca-Gb4Cer [cytosol] + UDP [cytosol]
   Genes: GBGT1

19. (No1)
   H2O [cytosol] + IV3GalNAca-Gb4Cer [cytosol] + 1.7042e-05 prot_P17050 [extracellular] => globoside [cytosol] + N-acetylgalactosamine [cytosol]
   Genes: NAGA

Subsystem: Glycosphingolipid biosynthesis-globo series